Selenoamino acid metabolism in Staphylococcus epidermidis VCU105
Subsystem of AGORA2 Staphylococcus epidermidis VCU105, a genome-scale metabolic model of Staphylococcus epidermidis VCU105, version 2.01. It holds 4 reactions and 7 genes.

1. Cystathionine Gamma-Lyase, EC 4.4.1.1
   Water + selenomethionine <=> 2-Oxobutanoate + Methaneselenol + Ammonium  (cytosol)
   Genes: 904328.3.2137.peg
   KEGG R04770

2. Se-Adenosylselenohomocysteine Hydrolase, EC 3.3.1.1
   Water + Se-Adenosylselenohomocysteine => Adenosine + Selenohomocysteine  (cytosol)
   Genes: EQW00_RS04715
   MetaNetX MNXR4794

3. Selanocystathionine Beta-Synthase, EC 4.2.1.22
   Selenohomocysteine + L-serine => Water + Selenocystathionine  (cytosol)
   Genes: SEVCU105_RS00150
   MetaNetX MNXR4803

4. selenocysteine synthase, EC 2.9.1.1
   Selenophosphate + L-Seryl-tRNA(Sec) => proton + hydrogenphosphate + L-Selenocysteinyl-tRNA(Sec)  (cytosol)
   Genes: SEVCU105_RS03900 or WP_002470191.1 or EQW00_RS09830 or EQW00_RS11665

Genes: 904328.3.2137.peg, EQW00_RS04715, SEVCU105_RS03900, WP_002470191.1, EQW00_RS09830, EQW00_RS11665, SEVCU105_RS00150